Cardiolipin Biosynthesis CL(a-15:0/18:2(9Z,11Z)/18:2(9Z,11Z)/i-19:0) (SMP0241965)

Organism: Homo sapiens
Category: Metabolite Pathway / Metabolic

Description:
Cardiolipin (CL) is an important component of the inner mitochondrial membrane where it constitutes about 20% of the total lipid composition. It is essential for the optimal function of numerous enzymes that are involved in mitochondrial energy metabolism (Wikipedia). Cardiolipin biosynthesis occurs mainly in the mitochondria, but there also exists an alternative synthesis route for CDP-diacylglycerol that takes place in the endoplasmic reticulum. This second route may supplement this pathway. All membrane-localized enzymes are coloured dark green in the image. First, dihydroxyacetone phosphate (or glycerone phosphate) from glycolysis is used by the cytosolic enzyme glycerol-3-phosphate dehydrogenase [NAD(+)] to synthesize sn-glycerol 3-phosphate. Second, the mitochondrial outer membrane enzyme glycerol-3-phosphate acyltransferase esterifies an acyl-group to the sn-1 position of sn-glycerol 3-phosphate to form 1-acyl-sn-glycerol 3-phosphate (lysophosphatidic acid or LPA). Third, the enzyme 1-acyl-sn-glycerol-3-phosphate acyltransferase converts LPA into phosphatidic acid (PA or 1,2-diacyl-sn-glycerol 3-phosphate) by esterifying an acyl-group to the sn-2 position of the glycerol backbone. PA is then transferred to the inner mitochondrial membrane to continue cardiolipin synthesis. Fourth, magnesium-dependent phosphatidate cytidylyltransferase catalyzes the conversion of PA into CDP-diacylglycerol. Fifth, CDP-diacylglycerol--glycerol-3-phosphate 3-phosphatidyltransferase synthesizes phosphatidylglycerophosphate (PGP). Sixth, phosphatidylglycerophosphatase and protein-tyrosine phosphatase dephosphorylates PGP to form phosphatidylglycerol (PG). Last, cardiolipin synthase catalyzes the synthesis of cardiolipin by transferring a phosphatidyl group from a second CDP-diacylglycerol to PG. It requires a divalent metal cation cofactor.

Reactions among these elements:
1. Dihydroxyacetone phosphate + NADH => Glycerol 3-phosphate + NAD; catalysed by Glycerol-3-phosphate dehydrogenase [NAD(+)], cytoplasmic (GPD1)

Proteins:
Glycerol-3-phosphate dehydrogenase [NAD(+)], cytoplasmic (GPD1, P21695); 1-Acyl-sn-glycerol-3-phosphate acyltransferase epsilon (AGPAT5, Q9NUQ2); Phosphatidate cytidylyltransferase 2 (CDS2, O95674); CDP-diacylglycerol--glycerol-3-phosphate 3-phosphatidyltransferase, mitochondrial (PGS1, Q32NB8); Phosphatidylglycerophosphatase and protein-tyrosine phosphatase 1 (PTPMT1, Q8WUK0); Cardiolipin synthase (CRLS1, Q9UJA2); Glycerol-3-phosphate acyltransferase

Genes in the diagram:
GPAM

Metabolites:
(9Z,11Z)-Octadecadienoyl-CoA; Anteisopentadecanoyl-CoA; CDP-DG(18:2(9Z,11Z)/i-19:0); CDP-DG(a-15:0/18:2(9Z,11Z)); Coenzyme A; Cytidine monophosphate; Cytidine triphosphate; Dihydroxyacetone phosphate; Glycerol 3-phosphate; Hydrogen Ion; NAD; NADH; PG(16:0/16:0); Phosphate; Pyrophosphate; Water

References:
PMID 16678169, PMID 21173190, PMID 22409430, PMID 16460752, PMID 24549054, PMID 7772607, PMID 14702039, PMID 17974005